Path2Models BMID000000140498: Aflatoxin biosynthesis
Organism: Thermus thermophilus (strain HB8 / ATCC 27634 / DSM 579)
1 reaction and 4 genes.
The model assigns no subsystems; reactions are grouped by the KEGG pathway of their KEGG reaction, so a group may be only a fragment of its pathway. Arrows are two-way because the pipeline did not curate directions.

1. Acetyl-CoA:carbon-dioxide ligase (ADP-forming), EC 6.4.1.2
   H(+) + malonyl-CoA(5-) + ADP + phosphate <=> acetyl-CoA(4-) + ATP + bicarbonate  (intracellular)
   Genes: accC or accB or TTH_RS08960 or accD

Genes: accC, accB, TTH_RS08960, accD